2047.689 (emmamglass/Bacterial_Pathogens_GENRE_Database): Chloroalkane and chloroalkene degradation
Organism: Rothia dentocariosa
7 reactions and 12 genes.
The model file names no subsystems; reactions are grouped by the subsystem or pathway that their identifiers have in BiGG, VMH, KEGG or MetaCyc, so a group may be only a fragment of its pathway.
Gene identifiers with a prefix, such as sld:T261_0279, appear to be sequence matches in KEGG and can belong to other species.

- 2-Chloroethanal + H2O + NAD <-> Chloroacetic acid + NADH + 2 H+ in the cytosol. Chloroacetaldehyde:NAD+ oxidoreductase (EC 1.2.1.-, 1.2.1.3), encoded by sld:T261_0279 or rdn:HMPREF0733_11439.
- Ethyne + H2O + ATP + H+ + Reducedferredoxin <-> Ethylene + ADP + Phosphate + Oxidizedferredoxin in the cytosol. Reduced Ferredoxin:Acetylene Oxidoreductase (Atp-Hydrolysing) (EC 1.18.6.1), encoded by geo:Geob_2455 or puf:UFO1_0032 or ehl:EHLA_0587.
- cis-1,3-Dichloropropene + H2O <-> H+ + Cl- + cis-3-Chloro-2-propene-1-ol in the cytosol. cis-1,3-Dichloropropene chlorohydrolase (EC 3.8.1.5), encoded by nbr:O3I_000045.
- Dutch liquid + H2O <-> 2-Chloroethanol + H+ + Cl- in the cytosol. 1,2-Dichloroethane halidohydrolase (EC 3.8.1.5), encoded by nbr:O3I_000045.
- trans-1,3-Dichloropropene + H2O <-> trans-3-Chloro-2-propene-1-ol + H+ + Cl- in the cytosol. trans-1,3-Dichloropropene chlorohydrolase (EC 3.8.1.5), encoded by nbr:O3I_000045.
- cis-3-Chloro-2-propene-1-ol + NAD <-> NADH + H+ + cis-3-Chloroallyl aldehyde in the cytosol. cis-3-Chloro-2-propene-1-ol:NAD+ oxidoreductase (EC 1.1.1.1), encoded by efq:DR75_2149 or ret:RHE_CH00460 or blo:BL1090 or rdn:HMPREF0733_11029 or lfu:HR49_11570 or std:SPPN_10495.
- cis-3-Chloroallyl aldehyde + H2O -> cis-3-Chloroacrylic acid + 3 H+ in the cytosol. rxn06890 (EC 1.2.1.3), encoded by sld:T261_0279 or rdn:HMPREF0733_11439.

Genes: sld:T261_0279, rdn:HMPREF0733_11439, geo:Geob_2455, puf:UFO1_0032, ehl:EHLA_0587, efq:DR75_2149, ret:RHE_CH00460, blo:BL1090, rdn:HMPREF0733_11029, lfu:HR49_11570, std:SPPN_10495, nbr:O3I_000045